AGORA2 Escherichia coli P0299917 2: Purine synthesis
Organism: Escherichia coli P0299917 2
13 reactions and 12 genes.

1. adenylsuccinate lyase (ADSL1r), EC 4.3.2.2
   N6-(1,2-Dicarboxyethyl)-AMP <=> AMP + Fumarate  (cytosol)
   Genes: ECP02999172_RS07360

2. adenylosuccinate lyase (ADSL2r), EC 4.3.2.2
   (S)-2-[5-Amino-1-(5-phospho-D-ribosyl)imidazole-4-carboxamido]succinate <=> 5-Amino-1-(5-Phospho-D-ribosyl)imidazole-4-carboxamide + Fumarate  (cytosol)
   Genes: ECP02999172_RS07360

3. Phosphoribosylaminoimidazolecarboxamide Formyltransferase (AICART), EC 2.1.2.3
   10-Formyltetrahydrofolate + 5-Amino-1-(5-Phospho-D-ribosyl)imidazole-4-carboxamide <=> 5-Formamido-1-(5-phospho-D-ribosyl)imidazole-4-carboxamide + 5,6,7,8-Tetrahydrofolate  (cytosol)
   Genes: 1116048.3.4492_12.peg

4. IMP Cyclohydrolase (IMPC), EC 2.1.2.3, 3.5.4.10
   H2O + IMP <=> 5-Formamido-1-(5-phospho-D-ribosyl)imidazole-4-carboxamide  (cytosol)
   Genes: 1116048.3.4492_12.peg

5. Glutamine Phosphoribosyldiphosphate Amidotransferase (GLUPRT), EC 2.4.2.14
   L-glutamine + H2O + 5-Phospho-alpha-D-ribose 1-diphosphate => L-glutamate + Diphosphate + 5-Phospho-beta-D-ribosylamine  (cytosol)
   Genes: 1116048.3.2658.peg

6. phosphoribosylglycinamide synthetase (PRAGS), EC 6.3.4.13
   ATP + Glycine + 5-Phospho-beta-D-ribosylamine => ADP + N1-(5-Phospho-D-ribosyl)glycinamide + H+ + phosphate  (cytosol)
   Genes: 1116048.3.4491.peg

7. phosphoribosylglycinamide formyltransferase, irreversible (GARFTi), EC 2.1.2.2
   10-Formyltetrahydrofolate + N1-(5-Phospho-D-ribosyl)glycinamide => N2-Formyl-N1-(5-phospho-D-ribosyl)glycinamide + H+ + 5,6,7,8-Tetrahydrofolate  (cytosol)
   Genes: 1116048.3.2192_4.peg or 1116048.3.2829_3.peg

8. Phosphoribosylformylglycinamidine Synthase (PRFGS), EC 6.3.5.3
   ATP + N2-Formyl-N1-(5-phospho-D-ribosyl)glycinamide + L-glutamine + H2O => ADP + 2-(Formamido)-N1-(5-phospho-D-ribosyl)acetamidine + L-glutamate + H+ + phosphate  (cytosol)
   Genes: 1116048.3.2890_5_6.peg or 1116048.3.2890_5_6.peg

9. phosphoribosylaminoimidazole synthase (PRAIS), EC 6.3.3.1
   ATP + 2-(Formamido)-N1-(5-phospho-D-ribosyl)acetamidine => ADP + 5-amino-1-(5-phospho-D-ribosyl)imidazole + 2 H+ + phosphate  (cytosol)
   Genes: 1116048.3.2828_8.peg

10. Phosphoribosylaminoimidazole carboxylase (AIRC4), EC 4.1.1.21
   5-amino-1-(5-phospho-D-ribosyl)imidazole + ATP + Bicarbonate => 5-amino-1-(5-phospho-D-ribosyl)imidazole-4-carboxylate + ADP + H+ + phosphate  (cytosol)
   Genes: 1116048.3.583_9.peg

11. phosphoribosylaminoimidazolesuccinocarboxamide synthase (PRASCSi), EC 6.3.2.6
   5-amino-1-(5-phospho-D-ribosyl)imidazole-4-carboxylate + L-aspartate + ATP => (S)-2-[5-Amino-1-(5-phospho-D-ribosyl)imidazole-4-carboxamido]succinate + ADP + H+ + phosphate  (cytosol)
   Genes: 1116048.3.2801_10.peg

12. GAR transformylase-T (GART), EC 2.1.2.-
   ATP + Formate + N1-(5-Phospho-D-ribosyl)glycinamide => ADP + N2-Formyl-N1-(5-phospho-D-ribosyl)glycinamide + H+ + phosphate  (cytosol)
   Genes: ECP02999172_RS11230

13. Insosine Kinase (INSK), EC 2.7.1.73
   ATP + Inosine => ADP + H+ + IMP  (cytosol)
   Genes: ECP02999172_RS02715

Genes: ECP02999172_RS07360, 1116048.3.4492_12.peg, 1116048.3.583_9.peg, 1116048.3.2192_4.peg, 1116048.3.2829_3.peg, ECP02999172_RS11230, 1116048.3.2658.peg, ECP02999172_RS02715, 1116048.3.4491.peg, 1116048.3.2828_8.peg, 1116048.3.2801_10.peg, 1116048.3.2890_5_6.peg